Lactobacillus delbrueckii subsp. delbrueckii strain KACC 13439 (Tjmoutinho/Lactobacillus): Tryptophan metabolism
Organism: Lactobacillus delbrueckii subsp. delbrueckii
5 reactions and 2 genes.
The model file names no subsystems; reactions are grouped by the subsystem or pathway that their identifiers have in BiGG, VMH, KEGG or MetaCyc, so a group may be only a fragment of its pathway.

- CO2 + 5-Hydroxykynurenamine ⇌ H+ + 5-Hydroxykynurenine in the cytosol. 5-Hydroxykynurenamine decarboxy-lyase (EC 4.1.1.28), encoded by 83684_._4_._peg_._447.
- L-Tryptophan + H+ → CO2 + Tryptamine in the cytosol. L-Tryptophan decarboxy-lyase (EC 4.1.1.105, 4.1.1.28), encoded by 83684_._4_._peg_._447.
- H2O + NADP + 5-(2'-Formylethyl)-4,6-dihydroxypicolinate ⇌ NADPH + 2 H+ + 5-(2'-Carboxyethyl)-4,6-dihydroxypicolinate in the cytosol. rxn03366 (EC 1.2.1.-), encoded by 83684_._4_._peg_._1192.
- H2O + NAD + 5-(2'-Formylethyl)-4,6-dihydroxypicolinate ⇌ NADH + 2 H+ + 5-(2'-Carboxyethyl)-4,6-dihydroxypicolinate in the cytosol. rxn03365 (EC 1.2.1.-), encoded by 83684_._4_._peg_._1192.
- H+ + 5-Hydroxy-L-tryptophan ⇌ CO2 + Serotonin in the cytosol. 5-Hydroxy-L-tryptophan decarboxy-lyase (EC 4.1.1.28), encoded by 83684_._4_._peg_._447.

Genes: 83684_._4_._peg_._447, 83684_._4_._peg_._1192